KBase model GCF_000063525.1: Valine, leucine and isoleucine degradation
Organism: Synechococcus sp. RCC307
5 reactions and 2 genes.
The model file names no subsystems; reactions are grouped by the subsystem or pathway that their identifiers have in BiGG, VMH, KEGG or MetaCyc, so a group may be only a fragment of its pathway.

1. L-Isoleucine:2-oxoglutarate aminotransferase (rxn01575_c0), EC 2.6.1.42
   2-Oxoglutarate + L-Isoleucine <-> L-Glutamate + 3MOP  (cytosol)
   Genes: SYNRCC307_RS05720

2. L-Valine:2-oxoglutarate aminotransferase (rxn00903_c0), EC 2.6.1.42, 2.6.1.6
   2-Oxoglutarate + L-Valine <-> L-Glutamate + 3-Methyl-2-oxobutanoate  (cytosol)
   Genes: SYNRCC307_RS05720

3. L-Leucine:2-oxoglutarate aminotransferase (rxn00806_c0), EC 2.6.1.42, 2.6.1.6, 2.6.1.67
   2-Oxoglutarate + L-Leucine <-> L-Glutamate + 4MOP  (cytosol)
   Genes: SYNRCC307_RS05720

4. L-leucine:NAD+ oxidoreductase(deaminating) (rxn00804_c0), EC 1.4.1.9
   H2O + NAD + L-Leucine <-> NADH + NH3 + H+ + 4MOP  (cytosol)
   Genes: SYNRCC307_RS10945

5. L-Valine:NAD+ oxidoreductase(deaminating) (rxn01045_c0), EC 1.4.1.-, 1.4.1.23, 1.4.1.9
   H2O + NAD + L-Valine <-> NADH + NH3 + H+ + 3-Methyl-2-oxobutanoate  (cytosol)
   Genes: SYNRCC307_RS10945

Genes: SYNRCC307_RS05720, SYNRCC307_RS10945